AGORA2 Staphylococcus pseudintermedius HKU10 03: Nucleotide sugar metabolism
Organism: Staphylococcus pseudintermedius HKU10 03
3 reactions and 6 genes.

- CDP-3,6-dideoxy-D-glucose <-> CDP-3,6-dideoxy-D-mannose in the cytosol. CDP-3,6-dideoxy-D-glucose 2-epimerase, encoded by SPSINT_RS09080 or wecB [WP_015729441.1].
- ADP + proton + alpha-D-Ribose 5-phosphate <-> ADPribose + hydrogenphosphate in the cytosol. ADP:D-ribose-5-phosphate adenylyltransferase, encoded by SPSINT_RS01835 or tagD [WP_014614622.1].
- ATP + alpha-D-Ribose 5-phosphate <-> ADP + proton + D-Ribose 1,5-bisphosphate in the cytosol. ATP:D-ribose-5-phosphate 1-phosphotransferase, encoded by SPSINT_RS09120 or P3U61_RS03480 [WP_015729444.1].

Genes: SPSINT_RS09080, wecB, SPSINT_RS01835, tagD, SPSINT_RS09120, P3U61_RS03480